AGORA2 Streptococcus pneumoniae R6M2 PG: Folate metabolism
Organism: Streptococcus pneumoniae R6M2 PG
22 reactions and 17 genes.

- chorismate + L-glutamine → 4-amino-4-deoxychorismate + L-glutamate in the cytosol. 4-amino-4-deoxychorismate synthase (EC 2.6.1.85), encoded by 1089300.3.1179_21.peg or 1089300.3.1595_22.peg.
- ATP + Dihydropteroate + L-glutamate → ADP + 7,8-Dihydrofolate + H+ + phosphate in the cytosol. dihydrofolate synthase (EC 6.3.2.12), encoded by 1089300.3.739_11_19.peg or 1089300.3.827_11_19.peg.
- 7,8-Dihydrofolate + NADP+ ⇌ Folate + NADPH in the cytosol. dihydrofolate reductase (EC 1.5.1.3), encoded by KQY_RS0102050.
- 7,8-Dihydrofolate + H+ + NADPH ⇌ NADP+ + 5,6,7,8-Tetrahydrofolate in the cytosol. Dihydrofolate Reductase (EC 1.5.1.3), encoded by 1089300.3.387_12.peg.
- ATP + L-glutamate + 5,6,7,8-Tetrahydrofolate → ADP + H+ + phosphate + Tetrahydrofolyl-[Glu](2) in the cytosol. TetrahydrofolateL-glutamate gamma-ligase (ADP-forming) (EC 6.3.2.17), encoded by 1089300.3.739_11_19.peg or 1089300.3.827_11_19.peg.
- ATP + Formate + 5,6,7,8-Tetrahydrofolate → 10-Formyltetrahydrofolate + ADP + phosphate in the cytosol. Formate-Tetrahydrofolate Ligase (EC 6.3.2.17), encoded by KQY_RS0105130.
- 10-Formyltetrahydrofolate + ATP + 4 L-glutamate → 10-formyltetrahydrofolate-[Glu](5) + ADP + 3 H2O + H+ + phosphate in the cytosol. Folylpolyglutamate Synthetase (10Fthf) (EC 6.3.2.17), encoded by (KQY_RS0104335 or KQY_RS0103880) and (KQY_RS0103880 or KQY_RS0104335).
- H2O + 5,10-Methenyltetrahydrofolate ⇌ 10-Formyltetrahydrofolate + H+ in the cytosol. Methenyltetrahydrofolate Cyclohydrolase (EC 3.5.4.9), encoded by KQY_RS0105130 or (KQY_RS0101160 and KQY_RS0101160).
- meso-2,6-Diaminoheptanedioate + H2O + NADP+ ⇌ H+ + L-2-Amino-6-oxopimelate + NADPH + Ammonium in the cytosol. Meso-diaminopimelate D-dehydrogenase (EC 1.4.1.16), encoded by 1089300.3.1448.peg.
- 7,8-dihydroneopterin 3-triphosphate(4-) + H2O → Dihydroneopterin monophosphate + H+ + Diphosphate in the cytosol. Dihydroneopterin triphosphate pyrophosphatase (EC 3.6.1.-), no gene assigned.
- Dihydroneopterin monophosphate + H2O → Dihydroneopterin + phosphate in the cytosol. Dihydroneopterin monophosphate dephosphorylase (EC 3.6.1.-), no gene assigned.
- Dihydroneopterin → 2-Amino-4-hydroxy-6-hydroxymethyl-7,8-dihydropteridine + glycolaldehyde in the cytosol. dihydroneopterin aldolase (EC 4.1.2.25), encoded by 1089300.3.829_7.peg.
- 2-Amino-4-hydroxy-6-hydroxymethyl-7,8-dihydropteridine + 4-Aminobenzoate → Dihydropteroate + H2O in the cytosol. dihydropteroate synthase (EC 2.5.1.15), encoded by KQY_RS0104330.
- 2-Amino-4-hydroxy-6-hydroxymethyl-7,8-dihydropteridine + ATP → 2-Amino-4-hydroxy-6-hydroxymethyl-7,8-dihydropteridine diphosphate + AMP + H+ in the cytosol. 2-amino-4-hydroxy-6-hydroxymethyldihydropteridine diphosphokinase (EC 2.7.6.3), encoded by 1089300.3.829_7.peg.
- 2-Amino-4-hydroxy-6-hydroxymethyl-7,8-dihydropteridine diphosphate + 4-Aminobenzoate → Dihydropteroate + Diphosphate in the cytosol. dihydropteroate synthase (EC 2.5.1.15), encoded by 1089300.3.826.peg.
- 5-formyltetrahydrofolate(2-) + ATP → ADP + 5,10-Methenyltetrahydrofolate + phosphate in the cytosol. 5-Formethyltetrahydrofolate Cyclo-Ligase (EC 6.3.3.2), encoded by KQY_RS0101695.
- 5,10-Methylenetetrahydrofolate + NADP+ ⇌ 5,10-Methenyltetrahydrofolate + NADPH in the cytosol. Methylenetetrahydrofolate Dehydrogenase (NADP) (EC 1.5.1.5), encoded by KQY_RS0101160 and KQY_RS0101160.
- 5-Methyltetrahydrofolate + NADP+ ⇌ 2 H+ + 5,10-Methylenetetrahydrofolate + NADPH in the cytosol. methylenetetrahydrofolate reductase NADPH2 (EC 1.5.1.20), encoded by KQY_RS0109250.
- GTP + H2O → Formamidopyrimidine nucleoside triphosphate in the cytosol. GTP 7, 8-8, 9-Dihydrolase (EC 3.5.4.16), encoded by KQY_RS0104340.
- Formamidopyrimidine nucleoside triphosphate + H2O → 2,5-Diaminopyrimidine nucleoside triphosphate + Formate + H+ in the cytosol. Formamidopyrimidine Nucleoside Triphosphate 7, 8-8, 9-Dihydrolase (EC 3.5.4.16), encoded by KQY_RS0104340.
- 2,5-Diaminopyrimidine nucleoside triphosphate → 2,5-Diamino-6-(5-triphosphoryl-3,4-trihydroxy-2-oxopentyl)- amino-4-oxopyrimidine in the cytosol. GTP 7, 8-8, 9-Dihydrolase (EC 3.5.4.16), encoded by KQY_RS0104340.
- 7,8-dihydroneopterin 3-triphosphate(4-) + H2O → 2,5-Diamino-6-(5-triphosphoryl-3,4-trihydroxy-2-oxopentyl)- amino-4-oxopyrimidine in the cytosol. 2-Amino-4-Hydroxy-6- (Erythro-1, 2, 3-Trihydroxypropyl) Dihydropteridine Triphosphate 7, 8-8, 9-Dihydrolase (EC 3.5.4.16), encoded by KQY_RS0104340.